Pathway: Purine metabolism - Chryseobacterium sp. 6424
KEGG pathway chrz00230
Organism: Chryseobacterium sp. 6424 (Prokaryotes > Bacteria > Bacteroidota > Chryseobacterium)
Genes are placed on KEGG's reference pathway by orthology. The organism may not use every step.
Class: Metabolism > Nucleotide metabolism

Guanine ribonucleotide biosynthesis, IMP => GDP,GTP (module M00050, complete in this genome):
1. IMP => Xanthosine 5'-phosphate. IMP + NAD+ + H2O <=> Xanthosine 5'-phosphate + NADH + H+ (R01130, EC 1.1.1.205). Catalysed by IMP dehydrogenase: CO230_09915.
2. Xanthosine 5'-phosphate => GMP. ATP + Xanthosine 5'-phosphate + Ammonia <=> AMP + Diphosphate + GMP (R01230, EC 6.3.5.2). Catalysed by GMP synthase (glutamine-hydrolysing): CO230_03590. Alternatively: ATP + Xanthosine 5'-phosphate + L-Glutamine + H2O <=> AMP + Diphosphate + GMP + L-Glutamate (R01231, EC 6.3.5.2). Catalysed by GMP synthase (glutamine-hydrolysing): CO230_03590.
3. GMP <=> GDP. ATP + GMP <=> ADP + GDP (R00332, EC 2.7.4.8). Catalysed by guanylate kinase: CO230_10105.
4. GDP <=> GTP. ATP + GDP <=> ADP + GTP (R00330, EC 2.7.4.6). Catalysed by nucleoside-diphosphate kinase: CO230_06310.

Deoxyribonucleotide biosynthesis, ADP/GDP/CDP/UDP => dATP/dGTP/dCTP/dUTP (module M00053, complete in this genome):
1. ADP => dADP. dADP + Thioredoxin disulfide + H2O <=> Thioredoxin + ADP (R02017, EC 1.17.4.1). Catalysed by ribonucleoside-diphosphate reductase alpha chain: CO230_02770, CO230_04400; ribonucleoside-diphosphate reductase beta chain: CO230_02760.
2. dADP <=> dATP. ATP + dADP <=> ADP + dATP (R01137, EC 2.7.4.6). Catalysed by nucleoside-diphosphate kinase: CO230_06310.
3. New starting compound: GDP => dGDP. dGDP + Thioredoxin disulfide + H2O <=> GDP + Thioredoxin (R02019, EC 1.17.4.1). Catalysed by ribonucleoside-diphosphate reductase alpha chain: CO230_02770, CO230_04400; ribonucleoside-diphosphate reductase beta chain: CO230_02760.
4. dGDP <=> dGTP. ATP + dGDP <=> ADP + dGTP (R01857, EC 2.7.4.6). Catalysed by nucleoside-diphosphate kinase: CO230_06310.
5. New starting compound: CDP => dCDP. dCDP + Thioredoxin disulfide + H2O <=> Thioredoxin + CDP (R02024, EC 1.17.4.1). Catalysed by ribonucleoside-diphosphate reductase alpha chain: CO230_02770, CO230_04400; ribonucleoside-diphosphate reductase beta chain: CO230_02760.
6. dCDP => dCTP. ATP + dCDP <=> ADP + dCTP (R02326, EC 2.7.4.6). Catalysed by nucleoside-diphosphate kinase: CO230_06310.
7. New starting compound: UDP => dUDP. dUDP + Thioredoxin disulfide + H2O <=> Thioredoxin + UDP (R02018, EC 1.17.4.1). Catalysed by ribonucleoside-diphosphate reductase alpha chain: CO230_02770, CO230_04400; ribonucleoside-diphosphate reductase beta chain: CO230_02760.
8. dUDP => dUTP. ATP + dUDP <=> ADP + dUTP (R02331, EC 2.7.4.6). Catalysed by nucleoside-diphosphate kinase: CO230_06310.

De novo purine biosynthesis, PRPP + glutamine => IMP (module M00048, partly present):
1. 5-Phospho-alpha-D-ribose 1-diphosphate + L-Glutamine => 5-Phosphoribosylamine. 5-Phosphoribosylamine + Diphosphate + L-Glutamate <=> L-Glutamine + 5-Phospho-alpha-D-ribose 1-diphosphate + H2O (R01072, EC 2.4.2.14). Catalysed by amidophosphoribosyltransferase: CO230_07160.
2. 5-Phosphoribosylamine => 5'-Phosphoribosylglycinamide. Reaction R04144. No gene is listed for this step.
3. 5'-Phosphoribosylglycinamide => 5'-Phosphoribosyl-N-formylglycinamide. 10-Formyltetrahydrofolate + 5'-Phosphoribosylglycinamide <=> Tetrahydrofolate + 5'-Phosphoribosyl-N-formylglycinamide (R04325, EC 2.1.2.2). Catalysed by phosphoribosylglycinamide formyltransferase 1: purN (CO230_03575).
4. 5'-Phosphoribosyl-N-formylglycinamide => 2-(Formamido)-N1-(5'-phosphoribosyl)acetamidine. ATP + 5'-Phosphoribosyl-N-formylglycinamide + L-Glutamine + H2O <=> ADP + Orthophosphate + 2-(Formamido)-N1-(5'-phosphoribosyl)acetamidine + L-Glutamate (R04463, EC 6.3.5.3). Catalysed by phosphoribosylformylglycinamidine synthase: CO230_07180.
5. 2-(Formamido)-N1-(5'-phosphoribosyl)acetamidine => Aminoimidazole ribotide. ATP + 2-(Formamido)-N1-(5'-phosphoribosyl)acetamidine <=> ADP + Orthophosphate + Aminoimidazole ribotide (R04208, EC 6.3.3.1). Catalysed by phosphoribosylformylglycinamidine cyclo-ligase: CO230_03570.
6. Aminoimidazole ribotide => 5-Carboxyamino-1-(5-phospho-D-ribosyl)imidazole. ATP + Aminoimidazole ribotide + HCO3- <=> ADP + Orthophosphate + 5-Carboxyamino-1-(5-phospho-D-ribosyl)imidazole (R07404, EC 6.3.4.18). Catalysed by 5-(carboxyamino)imidazole ribonucleotide synthase: CO230_08945.
7. 5-Carboxyamino-1-(5-phospho-D-ribosyl)imidazole <=> 1-(5-Phospho-D-ribosyl)-5-amino-4-imidazolecarboxylate (R07405, EC 5.4.99.18). Catalysed by 5-(carboxyamino)imidazole ribonucleotide mutase: purE (CO230_08935).
8. 1-(5-Phospho-D-ribosyl)-5-amino-4-imidazolecarboxylate <=> 1-(5'-Phosphoribosyl)-5-amino-4-(N-succinocarboxamide)-imidazole. ATP + 1-(5-Phospho-D-ribosyl)-5-amino-4-imidazolecarboxylate + L-Aspartate <=> ADP + Orthophosphate + 1-(5'-Phosphoribosyl)-5-amino-4-(N-succinocarboxamide)-imidazole (R04591, EC 6.3.2.6). Catalysed by phosphoribosylaminoimidazole-succinocarboxamide synthase: CO230_07165.
9. 1-(5'-Phosphoribosyl)-5-amino-4-(N-succinocarboxamide)-imidazole <=> 1-(5'-Phosphoribosyl)-5-amino-4-imidazolecarboxamide. Reaction R04559. No gene is listed for this step.
10. 1-(5'-Phosphoribosyl)-5-amino-4-imidazolecarboxamide => 1-(5'-Phosphoribosyl)-5-formamido-4-imidazolecarboxamide. 10-Formyltetrahydrofolate + 1-(5'-Phosphoribosyl)-5-amino-4-imidazolecarboxamide <=> Tetrahydrofolate + 1-(5'-Phosphoribosyl)-5-formamido-4-imidazolecarboxamide (R04560, EC 2.1.2.3). Catalysed by phosphoribosylaminoimidazolecarboxamide formyltransferase / IMP cyclohydrolase: CO230_03580.
11. 1-(5'-Phosphoribosyl)-5-formamido-4-imidazolecarboxamide <=> IMP. IMP + H2O <=> 1-(5'-Phosphoribosyl)-5-formamido-4-imidazolecarboxamide (R01127, EC 3.5.4.10). Catalysed by phosphoribosylaminoimidazolecarboxamide formyltransferase / IMP cyclohydrolase: CO230_03580.

Adenine ribonucleotide biosynthesis, IMP => ADP,ATP (module M00049, partly present):
1. IMP => N6-(1,2-Dicarboxyethyl)-AMP. GTP + IMP + L-Aspartate <=> GDP + Orthophosphate + N6-(1,2-Dicarboxyethyl)-AMP (R01135, EC 6.3.4.4). Catalysed by adenylosuccinate synthase: CO230_07790.
2. N6-(1,2-Dicarboxyethyl)-AMP => AMP. Reaction R01083. No gene is listed for this step.
3. AMP <=> ADP. ATP + AMP <=> 2 ADP (R00127, EC 2.7.4.3). Catalysed by adenylate kinase: CO230_07800.
4. ADP <=> ATP. ATP + NDP <=> ADP + Nucleoside triphosphate (R00331, EC 2.7.4.6). Catalysed by nucleoside-diphosphate kinase: CO230_06310.

Guanine ribonucleotide degradation, GMP => Urate (module M00959, partly present):
1. GMP => Guanosine. GMP + H2O <=> Guanosine + Orthophosphate (R01227, EC 3.1.3.5). Catalysed by 5'-nucleotidase: CO230_03185; 5'/3'-nucleotidase: CO230_11960.
2. Guanosine <=> Guanine. Guanosine + Orthophosphate <=> Guanine + alpha-D-Ribose 1-phosphate (R02147, EC 2.4.2.1). Catalysed by purine-nucleoside phosphorylase: deoD (CO230_01005).
3. Guanine => Xanthine. Reaction R01676. No gene is listed for this step.
4. Xanthine => Urate. Reaction R02103 or R02107. No gene is listed for this step.

Further reactions:
* IMP => Inosine. IMP + H2O <=> Inosine + Orthophosphate (R01126, EC 3.1.3.5). Catalysed by 5'-nucleotidase: CO230_03185; 5'/3'-nucleotidase: CO230_11960.
* AMP => Adenosine. AMP + H2O <=> Adenosine + Orthophosphate (R00183, EC 3.1.3.5). Catalysed by 5'-nucleotidase: CO230_03185; 5'/3'-nucleotidase: CO230_11960.
* Inosine <=> Hypoxanthine. Inosine + Orthophosphate <=> Hypoxanthine + alpha-D-Ribose 1-phosphate (R01863, EC 2.4.2.1). Catalysed by purine-nucleoside phosphorylase: deoD.
* 5-Hydroxyisourate => 5-Hydroxy-2-oxo-4-ureido-2,5-dihydro-1H-imidazole-5-carboxylate. 5-Hydroxyisourate + H2O <=> 5-Hydroxy-2-oxo-4-ureido-2,5-dihydro-1H-imidazole-5-carboxylate (R06601, EC 3.5.2.17). Catalysed by 5-hydroxyisourate hydrolase: uraH (CO230_01095).
* D-Ribose 5-phosphate => 5-Phospho-alpha-D-ribose 1-diphosphate. ATP + D-Ribose 5-phosphate <=> AMP + 5-Phospho-alpha-D-ribose 1-diphosphate (R01049, EC 2.7.6.1). Catalysed by ribose-phosphate pyrophosphokinase: CO230_00035, CO230_12035.
* 1-(5'-Phosphoribosyl)-5-amino-4-imidazolecarboxamide <=> 5-Amino-4-imidazolecarboxyamide. 1-(5'-Phosphoribosyl)-5-amino-4-imidazolecarboxamide + Diphosphate <=> 5-Amino-4-imidazolecarboxyamide + 5-Phospho-alpha-D-ribose 1-diphosphate (R04378, EC 2.4.2.7). Catalysed by adenine phosphoribosyltransferase: CO230_11175.
* Hypoxanthine => IMP. IMP + Diphosphate <=> Hypoxanthine + 5-Phospho-alpha-D-ribose 1-diphosphate (R01132, EC 2.4.2.8). Catalysed by hypoxanthine phosphoribosyltransferase: hpt (CO230_07795).
* Adenine <=> Deoxyadenosine. Deoxyadenosine + Orthophosphate <=> Adenine + 2-Deoxy-D-ribose 1-phosphate (R02557, EC 2.4.2.1). Catalysed by purine-nucleoside phosphorylase: deoD.
* dAMP <=> dADP. ATP + dAMP <=> ADP + dADP (R01547, EC 2.7.4.3). Catalysed by adenylate kinase: CO230_07800.
* dAMP <=> Deoxyadenosine. dAMP + H2O <=> Deoxyadenosine + Orthophosphate (R02088, EC 3.1.3.5). Catalysed by 5'-nucleotidase: CO230_03185; 5'/3'-nucleotidase: CO230_11960.
* Deoxyinosine <=> Hypoxanthine. Deoxyinosine + Orthophosphate <=> Hypoxanthine + 2-Deoxy-D-ribose 1-phosphate (R02748, EC 2.4.2.1). Catalysed by purine-nucleoside phosphorylase: deoD.
* AMP <=> Adenine. AMP + Diphosphate <=> Adenine + 5-Phospho-alpha-D-ribose 1-diphosphate (R00190, EC 2.4.2.7). Catalysed by adenine phosphoribosyltransferase: CO230_11175.
* Adenosine <=> Adenine. Adenosine + Orthophosphate <=> Adenine + alpha-D-Ribose 1-phosphate (R01561, EC 2.4.2.1). Catalysed by purine-nucleoside phosphorylase: deoD.
* Xanthine => Xanthosine 5'-phosphate. Xanthosine 5'-phosphate + Diphosphate <=> Xanthine + 5-Phospho-alpha-D-ribose 1-diphosphate (R02142, EC 2.4.2.8). Catalysed by hypoxanthine phosphoribosyltransferase: hpt.
* Xanthosine 5'-phosphate => Xanthosine. Xanthosine 5'-phosphate + H2O <=> Xanthosine + Orthophosphate (R02719, EC 3.1.3.5). Catalysed by 5'-nucleotidase: CO230_03185; 5'/3'-nucleotidase: CO230_11960.
* Xanthosine <=> Xanthine. Xanthosine + Orthophosphate <=> Xanthine + alpha-D-Ribose 1-phosphate (R02297, EC 2.4.2.1). Catalysed by purine-nucleoside phosphorylase: deoD.
* GMP => IMP. IMP + Ammonia + NADP+ <=> GMP + NADPH + H+ (R01134, EC 1.7.1.7). Catalysed by GMP reductase: guaC (CO230_11950).
* Guanine => GMP. GMP + Diphosphate <=> Guanine + 5-Phospho-alpha-D-ribose 1-diphosphate (R01229, EC 2.4.2.8). Catalysed by hypoxanthine phosphoribosyltransferase: hpt.
* dGTP => dGMP. dGTP + H2O <=> dGMP + Diphosphate (R01855, EC 3.6.1.-). Catalysed by XTP/dITP diphosphohydrolase: rdgB (CO230_04505).
* dGMP <=> Deoxyguanosine. dGMP + H2O <=> Deoxyguanosine + Orthophosphate (R01968, EC 3.1.3.5). Catalysed by 5'-nucleotidase: CO230_03185; 5'/3'-nucleotidase: CO230_11960.
* dGMP <=> dGDP. ATP + dGMP <=> ADP + dGDP (R02090, EC 2.7.4.8). Catalysed by guanylate kinase: CO230_10105.
* dZMP => dZDP. dZMP + ATP <=> dZDP + ADP (R12852, EC 2.7.4.8). Catalysed by guanylate kinase: CO230_10105.
* dZDP => dZTP. dZDP + ATP <=> dZTP + ADP (R12853, EC 2.7.4.6). Catalysed by nucleoside-diphosphate kinase: CO230_06310.
* Deoxyguanosine <=> Guanine. Deoxyguanosine + Orthophosphate <=> Guanine + 2-Deoxy-D-ribose 1-phosphate (R01969, EC 2.4.2.1). Catalysed by purine-nucleoside phosphorylase: deoD.
* dGTP => Deoxyguanosine. dGTP + H2O <=> Deoxyguanosine + Triphosphate (R01856, EC 3.1.5.1). Catalysed by dGTPase: CO230_06840.
* GTP => Guanosine 3'-diphosphate 5'-triphosphate. ATP + GTP <=> AMP + Guanosine 3'-diphosphate 5'-triphosphate (R00429, EC 2.7.6.5). Catalysed by GTP diphosphokinase / guanosine-3',5'-bis(diphosphate) 3'-diphosphatase: CO230_04630.
* Guanosine 3'-diphosphate 5'-triphosphate <=> Guanosine 3',5'-bis(diphosphate). Guanosine 3'-diphosphate 5'-triphosphate + H2O <=> Guanosine 3',5'-bis(diphosphate) + Orthophosphate (R03409, EC 3.6.1.11, 3.6.1.40). Catalysed by exopolyphosphatase / guanosine-5'-triphosphate,3'-diphosphate pyrophosphatase: CO230_02895.
* Guanosine 3',5'-bis(diphosphate) <=> GDP. Guanosine 3',5'-bis(diphosphate) + H2O <=> GDP + Diphosphate (R00336, EC 3.1.7.2). Catalysed by GTP diphosphokinase / guanosine-3',5'-bis(diphosphate) 3'-diphosphatase: CO230_04630.
* IDP <=> ITP. ATP + IDP <=> ADP + ITP (R00722, EC 2.7.4.6). Catalysed by nucleoside-diphosphate kinase: CO230_06310.
* ITP => IMP. ITP + H2O <=> IMP + Diphosphate (R00720, EC 3.6.1.66). Catalysed by XTP/dITP diphosphohydrolase: rdgB.
* alpha-D-Ribose 1-phosphate <=> D-Ribose 5-phosphate (R01057, EC 5.4.2.2). Catalysed by phosphoglucomutase: CO230_05105.
* XTP => Xanthosine 5'-phosphate. XTP + H2O <=> Xanthosine 5'-phosphate + Diphosphate (R02720, EC 3.6.1.66). Catalysed by XTP/dITP diphosphohydrolase: rdgB.
* dIDP <=> dITP. ATP + dIDP <=> ADP + dITP (R03530, EC 2.7.4.6). Catalysed by nucleoside-diphosphate kinase: CO230_06310.
* dITP => 2'-Deoxyinosine 5'-phosphate. dITP + H2O <=> 2'-Deoxyinosine 5'-phosphate + Diphosphate (R03531, EC 3.6.1.66). Catalysed by XTP/dITP diphosphohydrolase: rdgB.
* 3'-AMP => Adenosine. 3'-AMP + H2O <=> Adenosine + Orthophosphate (R01562, EC 3.1.3.6). Catalysed by 5'/3'-nucleotidase: CO230_11960.
* Guanosine 3'-phosphate => Guanosine. Guanosine 3'-phosphate + H2O <=> Guanosine + Orthophosphate (R02148, EC 3.1.3.6). Catalysed by 5'/3'-nucleotidase: CO230_11960.

Modules complete in this genome:
* Guanine ribonucleotide biosynthesis, IMP => GDP,GTP (M00050)
* Deoxyribonucleotide biosynthesis, ADP/GDP/CDP/UDP => dATP/dGTP/dCTP/dUTP (M00053)
* PRPP biosynthesis, ribose-5P => PRPP (M00005)
